Tryptophan metabolism in Limosilactobacillus fermentum FTDC8312
Subsystem of Lactobacillus fermentum FTDC8312 (Tjmoutinho/Lactobacillus), a genome-scale metabolic model of Limosilactobacillus fermentum FTDC8312. It holds 4 reactions and 3 genes.
The model file names no subsystems; reactions are grouped by the subsystem or pathway that their identifiers have in BiGG, VMH, KEGG or MetaCyc, so a group may be only a fragment of its pathway.

reaction | equation | compartment | EC | gene rule | PMID
rxn03366_c: rxn03366 | H2O + NADP + 5-(2'-Formylethyl)-4,6-dihydroxypicolinate <-> NADPH + 2 H+ + 5-(2'-Carboxyethyl)-4,6-dihydroxypicolinate | cytosol | 1.2.1.- | 1339267_._4_._peg_._607 | -
rxn03365_c: rxn03365 | H2O + NAD + 5-(2'-Formylethyl)-4,6-dihydroxypicolinate <-> NADH + 2 H+ + 5-(2'-Carboxyethyl)-4,6-dihydroxypicolinate | cytosol | 1.2.1.- | 1339267_._4_._peg_._607 | -
rxn01418_c: 2-oxoadipate dehydrogenase complex | NAD + CoA + H+ + 2-Oxoadipate <-> NADH + CO2 + Glutaryl-CoA | cytosol | 1.2.4.2, 1.8.1.4, 2.3.1.61 | 1339267_._4_._peg_._1752 | -
rxn02222_c: Indole-3-acetamide amidohydrolase | H2O + Indole-3-acetamide -> NH3 + Indoleacetate | cytosol | 3.5.1.4 | 1339267_._4_._peg_._1496 | -